One subsystem of AGORA2 Desulfitobacterium hafniense Y51, a genome-scale metabolic model of Desulfitobacterium hafniense Y51, version 2.01: 24 reactions and 34 genes.

- Ethanol + NAD+ <=> Acetaldehyde + H+ + NADH in the cytosol. alcohol dehydrogenase (ethanol) (EC 1.1.1.1, 1.1.1.71), encoded by DSY_RS14755 or DSY_RS03365 or DSY_RS05890 or DSY_RS03050.
- Acetaldehyde + H2O + NAD+ => Acetate + 2 H+ + NADH in the cytosol. Aldehyde Dehydrogenase (Acetaldehyde, NAD) (EC 1.2.1.3, 1.2.1.5), encoded by DSY_RS01365 or DSY_RS05895.
- Acetate + ATP + CoA => Acetyl-CoA + AMP + Diphosphate in the cytosol. Acetyl Coenzyme A Synthetase (EC 6.2.1.1), encoded by DSY_RS02795.
- D-Glyceraldehyde + H2O + NAD+ => D-glycerate + 2 H+ + NADH in the cytosol. aldehyde dehydrogenase D glyceraldehyde NAD, encoded by DSY_RS05895 or DSY_RS01365.
- D-Glycerate 2-phosphate <=> H2O + Phosphoenolpyruvate in the cytosol. Enolase (EC 4.2.1.11), encoded by DSY_RS05335 or DSY_RS25730.
- ADP + H+ + Phosphoenolpyruvate => ATP + Pyruvate in the cytosol. Pyruvate Kinase (EC 2.7.1.40), encoded by DSY_RS08565.
- ATP + phosphate + Pyruvate => AMP + H+ + Phosphoenolpyruvate + Diphosphate in the cytosol. Pyruvate,phosphate dikinase. (EC 2.7.9.1), encoded by DSY_RS16460.
- ATP + H2O + Pyruvate => AMP + 2 H+ + Phosphoenolpyruvate + phosphate in the cytosol. phosphoenolpyruvate synthase (EC 2.7.9.2), encoded by DSY_RS22695 or DSY_RS16405 or DSY_RS16410.
- ATP + D-Glucose 1-phosphate + H+ => ADP alpha-D-glucoside(2-) + Diphosphate in the cytosol. glucose-1-phosphate adenylyltransferase (EC 2.7.7.27), encoded by DSY_RS10865 and DSY_RS10860.
- ATP + D-glucose => ADP + D-Glucose 6-phosphate + H+ in the cytosol. Hexokinase (D-Glucose:ATP) (EC 2.7.1.1, 2.7.1.2), encoded by DSY_RS10660.
- D-Glucose 6-phosphate <=> beta-D-glucose 6-phosphate in the cytosol. alpha-D-Glucose 6-phosphate ketol-isomerase (EC 5.3.1.9), encoded by DSY_RS10845.
- beta-D-glucose 6-phosphate <=> D-Fructose 6-phosphate in the cytosol. beta-D-Glucose 6-phosphate ketol-isomerase (EC 5.3.1.9), encoded by DSY_RS10845.
- ATP + D-Fructose 6-phosphate => ADP + D-Fructose 1,6-bisphosphate + H+ in the cytosol. Phosphofructokinase (EC 2.7.1.11), encoded by DSY_RS07490 or DSY_RS09750.
- D-Fructose 1,6-bisphosphate <=> Dihydroxyacetone phosphate + Glyceraldehyde 3-phosphate in the cytosol. Fructose-Bisphosphate Aldolase (EC 4.1.2.13), encoded by DSY_RS26230.
- Dihydroxyacetone phosphate <=> Glyceraldehyde 3-phosphate in the cytosol. Triose-Phosphate Isomerase (EC 5.3.1.1), encoded by DSY_RS08060 or DSY_RS25740.
- Glyceraldehyde 3-phosphate + NAD+ + phosphate <=> 3-Phospho-D-glyceroyl phosphate + H+ + NADH in the cytosol. Glyceraldehyde-3-Phosphate Dehydrogenase (EC 1.2.1.12, 1.2.1.59), encoded by DSY_RS08695 or DSY_RS08570 or DSY_RS08070.
- 3-Phospho-D-glycerate + ATP <=> 3-Phospho-D-glyceroyl phosphate + ADP in the cytosol. Phosphoglycerate Kinase (EC 2.7.2.3), encoded by DSY_RS25745.
- D-Fructose 1,6-bisphosphate + H2O => D-Fructose 6-phosphate + phosphate in the cytosol. Fructose-Bisphosphatase (EC 3.1.3.11), encoded by DSY_RS26220.
- D-Glucose 6-phosphate <=> D-Fructose 6-phosphate in the cytosol. Glucose-6-Phosphate Isomerase (EC 5.3.1.9), encoded by DSY_RS10845.
- D-Glucose 1-phosphate <=> D-Glucose 6-phosphate in the cytosol. Phosphoglucomutase (EC 5.4.2.2, 5.4.2.5, 5.4.2.8), encoded by DSY_RS08880.
- ATP + beta D-glucose => ADP + beta-D-glucose 6-phosphate + H+ in the cytosol. ATPD-glucose 6-phosphotransferase (EC 2.7.1.1), encoded by DSY_RS10660.
- dihydrolipoamide + NAD+ => H+ + lipoamide + NADH in the cytosol. pyruvate dehydrogenase (dihydrolipoamide dehydrogenase) (EC 1.8.1.4), encoded by DSY_RS15595 or DSY_RS21975 or DSY_RS22740.
- ATP + D-Tagatose 6-phosphate => ADP + H+ + D-Tagatose 1,6-biphosphate in the cytosol. Phosphofructokinase (EC 2.7.1.11), encoded by DSY_RS09750 or DSY_RS07490.
- D-Glycerate 2-phosphate <=> 3-Phospho-D-glycerate in the cytosol. Phosphoglycerate Mutase (EC 5.4.2.1, 5.4.2.11, 5.4.2.12), encoded by DSY_RS09715 or DSY_RS25735.

Subsystem: Glycolysis/gluconeogenesis